868129.3 (emmamglass/ProbioticsAndWomensHealth): Purine metabolism
Organism: Prevotella bivia DSM 20514
69 reactions and 66 genes.
The model file names no subsystems; reactions are grouped by the subsystem or pathway that their identifiers have in BiGG, VMH, KEGG or MetaCyc, so a group may be only a fragment of its pathway.
Identifiers like swd:Swoo_1687 are KEGG genes, often of other species, which seem to stand in for this genome's matching genes.

reaction | equation | compartment | EC | gene rule | PMID
Sulfate Adenylyltransferase | PPi + APS -> ATP + Sulfate | cytosol | 2.7.7.4 | swd:Swoo_1687 or bbt:BBta_6984 or aar:Acear_2132 or geo:Geob_1441 or labr:CHH27_00610 or azc:AZC_0928 or gxy:GLX_06220 or brc:BCCGELA001_32535 | -
Hypoxanthine Phosphoribosyltransferase | HYXN + PRPP -> IMP + PPi + H+ | cytosol | 2.4.2.8 | pje:CRM71_02060 | -
ADENYLOSUCCINATE-SYNTHASE-RXN | GTP + L-Aspartate + IMP -> GDP + Adenylosuccinate + Phosphate + 2 H+ | cytosol | 6.3.4.4 | pfus:ADJ77_02670 | -
6-N-(1,2-dicarboxyethyl)AMP AMP-lyase | Adenylosuccinate <-> AMP + Fumarate | cytosol | 4.3.2.2 | pdn:HMPREF9137_0243 | -
6-N-(1,2-Dicarboxyethyl)Amp Amp-Lyase | SAICAR <-> Fumarate + AICAR | cytosol | 4.3.2.2 | pdn:HMPREF9137_0243 | -
10-Formyltetrahydrofolate:5'-phosphoribosyl-5-amino-4- | AICAR + 10-Formyltetrahydrofolate <-> FAICAR + Tetrahydrofolate | cytosol | 2.1.2.3 | pmz:HMPREF0659_A5388 or alq:C7Y71_005445 | -
Phosphoribosylglycinamide Formyltransferase | 10-Formyltetrahydrofolate + GAR <-> H+ + Tetrahydrofolate + N-Formyl-GAR | cytosol | 2.1.2.2 | pmz:HMPREF0659_A6854 | -
Phosphoribosylformylglycinamidine Synthase | H2O + ATP + L-Glutamine + N-Formyl-GAR -> 5'-Phosphoribosylformylglycinamidine + ADP + Phosphate + L-Glutamate + H+ | cytosol | 6.3.5.3 | pje:CRM71_01250 | -
Phosphoribosylformylglycinamidine Cyclo-Ligase | ATP + 5'-Phosphoribosylformylglycinamidine <-> AIR + ADP + Phosphate + H+ | cytosol | 6.3.3.1 | pfus:ADJ77_08985 | -
IMP 1,2-hydrolase (decyclizing) | FAICAR -> H2O + IMP | cytosol | 2.1.2.3, 3.5.4.10 | pmz:HMPREF0659_A5388 or alq:C7Y71_005445 | -
5'-AMP nucleotidase | H2O + IMP <-> Inosine + Phosphate | cytosol | 3.1.3.5, 3.1.3.99 | ari:UM93_12325 or lan:Lacal_2144 or dun:FDZ78_08885 or pfus:ADJ77_04420 or pmz:HMPREF0659_A6072 or bthv:CQJ30_17140 | -
IMP dehydrogenase | H2O + NAD + IMP <-> NADH + H+ + XMP | cytosol | 1.1.1.205 | pit:PIN17_A0095 or mig:Metig_1011 | -
Xanthosine 5'-Phosphate Phosphohydrolase | H2O + XMP -> Xanthosine + Phosphate | cytosol | 3.1.3.5 | ari:UM93_12325 or lan:Lacal_2144 or dun:FDZ78_08885 or pfus:ADJ77_04420 or pmz:HMPREF0659_A6072 or bthv:CQJ30_17140 | -
Gmp Synthetase | ATP + NH3 + XMP -> PPi + AMP + 3 H+ + GMP | cytosol | 6.3.4.1, 6.3.5.2 | pje:CRM71_05040 | -
Guanylate Kinase | ATP + H+ + GMP <-> ADP + GDP | cytosol | 2.7.4.8 | pfus:ADJ77_05155 | -
5'-AMP nucleotidase | H2O + GMP <-> Guanosine + Phosphate | cytosol | 3.1.3.5 | ari:UM93_12325 or lan:Lacal_2144 or dun:FDZ78_08885 or pfus:ADJ77_04420 or pmz:HMPREF0659_A6072 or bthv:CQJ30_17140 | -
GMP synthase | H2O + ATP + L-Glutamine + XMP -> PPi + AMP + L-Glutamate + 3 H+ + GMP | cytosol | 6.3.5.2 | pje:CRM71_05040 | -
Diphosphate 5-Phospho-Alpha-D-Ribosyltransferase | PRPP + Guanine -> GMP + PPi + H+ | cytosol | 2.4.2.22, 2.4.2.7, 2.4.2.8 | pje:CRM71_02060 or pje:CRM71_02455 or pit:PIN17_A0524 | -
Gtp Diphosphokinase | ATP + GTP <-> Guanosine 5'-triphosphate,3'-diphosphate + AMP + 2 H+ | cytosol | 2.7.6.5 | pje:CRM71_06165 or pfus:ADJ77_09925 or agu:AS4_20120 | -
Guanosine-5'-Triphosphate,3'-Diphosphate Pyrophosphatase | H2O + Guanosine 5'-triphosphate,3'-diphosphate -> Phosphate + H+ + Guanosine 3',5'-bis(diphosphate) | cytosol | 3.6.1.11, 3.6.1.40 | tav:G4V39_10830 | -
Guanosine-3',5'-bis(diphosphate) 3'-pyrophosphohydrolase | Guanosine 3',5'-bis(diphosphate) + H2O -> PPi + GDP | cytosol | 3.1.7.2 | pje:CRM71_06165 or pfus:ADJ77_09925 or agu:AS4_20120 | -
3.6.4.9-RXN | H2O + ATP -> ADP + Phosphate + H+ | cytosol | 3.6.1.15, 3.6.1.3, 3.6.1.5 | mana:MAMMFC1_02834 or acg:AWM71_05755 or nga:Ngar_c22130 or cpip:CJF12_05525 | -
2'-Deoxyguanosine 5'-diphosphate:oxidized-thioredoxin | GDP + trdrd <-> dGDP + H2O + trdox | cytosol | 1.17.4.1 | pmz:HMPREF0659_A5008 or psy:PCNPT3_12360 or pje:CRM71_14210 or peo:AS203_11395 | -
Dgmp Phosphotransferase | dGMP + ATP + H+ <-> ADP + dGDP | cytosol | 2.7.4.12, 2.7.4.8 | pfus:ADJ77_05155 | -
dATP:pyruvate O2-phosphotransferase | Phosphoenolpyruvate + H+ + dGDP <-> Pyruvate + dGTP | cytosol | 2.7.1.40 | pje:CRM71_12830 or mlp:MLM_2537 | -
GTP:pyruvate 2-O-phosphotransferase | GDP + Phosphoenolpyruvate + H+ <-> Pyruvate + GTP | cytosol | 2.7.1.40 | pje:CRM71_12830 or mlp:MLM_2537 | -
dATP:pyruvate 2-O-phosphotransferase | Phosphoenolpyruvate + H+ + dADP <-> Pyruvate + dATP | cytosol | 2.7.1.40 | pje:CRM71_12830 or mlp:MLM_2537 | -
2'-Deoxyguanosine 5'-triphosphate diphosphohydrolase | H2O + dGTP -> PPi + 2 H+ + dGMP | cytosol | 3.6.1.-, 3.6.1.19 | bth:BT_4350 or pit:PIN17_A0553 | -
2'-Deoxyguanosine 5'-monophosphate phosphohydrolase | H2O + dGMP -> Deoxyguanosine + Phosphate | cytosol | 3.1.3.5 | ari:UM93_12325 or lan:Lacal_2144 or dun:FDZ78_08885 or pfus:ADJ77_04420 or pmz:HMPREF0659_A6072 or bthv:CQJ30_17140 | -
dGTP triphosphohydrolase | H2O + dGTP <-> Triphosphate + Deoxyguanosine + H+ | cytosol | 3.1.5.1 | pje:CRM71_07340 | -
2'-Deoxyadenosine 5'-diphosphate:oxidized-thioredoxin | ADP + trdrd <-> dADP + H2O + trdox | cytosol | 1.17.4.1 | pmz:HMPREF0659_A5008 or psy:PCNPT3_12360 or pje:CRM71_14210 or peo:AS203_11395 | -
Atp:Damp Phosphotransferase | ATP + H+ + dAMP <-> ADP + dADP | cytosol | 2.7.4.11, 2.7.4.3 | pit:PIN17_A1053 | -
Adenylate Cyclase, Nucleus | ATP -> cAMP + PPi + H+ | cytosol | 4.6.1.1 | sesp:BN6_11700 or lfs:HFV01_24045 or emx:FKV68_21460 or pmz:HMPREF0659_A6240 or rhl:LPU83_pLPU83d0820 or aba:Acid345_2395 or bof:FQV39_14950 or marb:CJ263_19585 | -
Guanylate Cyclase, Nucleus | GTP -> cGMP + PPi + H+ | cytosol | 4.6.1.1, 4.6.1.2 | sesp:BN6_11700 or lfs:HFV01_24045 or emx:FKV68_21460 or pmz:HMPREF0659_A6240 or rhl:LPU83_pLPU83d0820 or aba:Acid345_2395 or bof:FQV39_14950 or marb:CJ263_19585 | -
Glutamine Ribosylpyrophosphate 5-Phosphate Amidotransferase | L-Glutamine + H2O + PRPP -> PPi + L-Glutamate + H+ + 5-Phosphoribosylamine | cytosol | 2.4.2.14 | pfus:ADJ77_02245 | -
Phosphoribosylglycinamide Synthetase | Glycine + 5-Phosphoribosylamine + ATP -> GAR + ADP + Phosphate + H+ | cytosol | 6.3.4.13 | pfus:ADJ77_09955 | -
5'-Nucleotidase | H2O + AMP -> Phosphate + Adenosine | cytosol | 3.1.3.5 | ari:UM93_12325 or lan:Lacal_2144 or dun:FDZ78_08885 or pfus:ADJ77_04420 or pmz:HMPREF0659_A6072 or bthv:CQJ30_17140 | -
ADENOSINE-KINASE-RXN | Adenosine + ATP -> ADP + AMP + H+ | cytosol | 2.7.1.20, 2.7.1.74 | pje:CRM71_09355 or pfus:ADJ77_09125 | -
Purine Nucleoside Phosphorylase | Phosphate + Adenosine <-> Adenine + Ribose 1-phosphate | cytosol | 2.4.2.1 | pmz:HMPREF0659_A5845 | -
ADENPRIBOSYLTRAN-RXN | Adenine + PRPP -> PPi + AMP + H+ | cytosol | 2.4.2.7, 2.4.2.8 | pje:CRM71_02060 or pit:PIN17_A0524 | -
Deoxyadenosine:orthophosphate ribosyltransferase | Adenine + deoxyribose-1-phosphate -> Phosphate + Deoxyadenosine | cytosol | 2.4.2.1 | pmz:HMPREF0659_A5845 | -
ATP:deoxyadenosine 5'-phosphotransferase | Deoxyadenosine + ATP <-> dAMP + ADP + H+ | cytosol | 2.7.1.76 | pje:CRM71_09355 or pfus:ADJ77_09125 | -
2'-Deoxyadenosine 5'-monophosphate phosphohydrolase | H2O + dAMP -> Phosphate + Deoxyadenosine | cytosol | 3.1.3.5 | ari:UM93_12325 or lan:Lacal_2144 or dun:FDZ78_08885 or pfus:ADJ77_04420 or pmz:HMPREF0659_A6072 or bthv:CQJ30_17140 | -
Inosine:Phosphate Alpha-D-Ribosyltransferase | HYXN + Ribose 1-phosphate -> Phosphate + Inosine | cytosol | 2.4.2.1, 2.4.2.15 | pmz:HMPREF0659_A5845 | -
Xanthosine:Orthophosphate Ribosyltransferase | XAN + Ribose 1-phosphate -> Phosphate + Xanthosine | cytosol | 2.4.2.-, 2.4.2.1 | pmz:HMPREF0659_A5845 | -
Purine Nucleoside Phosphorylase | Guanine + Ribose 1-phosphate -> Phosphate + Guanosine | cytosol | 2.4.2.1, 2.4.2.15 | pmz:HMPREF0659_A5845 | -
Phosphoribosylaminoimidazole-Succinocarboxamide Synthetase | 5'-Phosphoribosyl-4-carboxy-5-aminoimidazole + ATP + L-Aspartate -> SAICAR + ADP + Phosphate + 2 H+ | cytosol | 6.3.2.6 | pmz:HMPREF0659_A6716 | -
Adenylylsulfate Kinase | ATP + APS <-> 3-phosphoadenylylsulfate + ADP + H+ | cytosol | 2.7.1.25 | bbt:BBta_6984 or aar:Acear_2132 or geo:Geob_1441 or labr:CHH27_00610 or azc:AZC_0928 or gxy:GLX_06220 or brc:BCCGELA001_32535 | -
Adenylokinase | ATP + AMP + H+ <-> 2 ADP | cytosol | 2.7.4.3 | pit:PIN17_A1053 | -
2'-Deoxyinosine-5'-triphosphate pyrophosphohydrolase | dITP + H2O -> dIMP + PPi + 2 H+ | cytosol | 3.6.1.-, 3.6.1.19 | bth:BT_4350 or pit:PIN17_A0553 | -
GTP diphosphohydrolase (diphosphate-forming) | H2O + GTP -> PPi + 2 H+ + GMP | cytosol | 3.6.1.19, 3.6.1.8 | bth:BT_4350 or pit:PIN17_A0553 | -
Inosine 5'-triphosphate pyrophosphohydrolase | H2O + ITP -> PPi + 2 H+ + IMP | cytosol | 3.6.1.-, 3.6.1.19, 3.6.1.8 | bth:BT_4350 or pit:PIN17_A0553 | -
APS:ATP adenylyltransferase | ATP + APS -> AppppA + Sulfate + H+ | cytosol | 2.7.7.53 | mets:DK389_12320 | -
P1,P4-Bis(5'-Adenosyl)-Tetraphosphate Adenylohydrolase | H2O + AppppA <-> ATP + AMP + H+ | cytosol | 3.6.1.17, 3.6.1.61 | pcl:Pcal_0237 | -
ADP:ATP adenylyltransferase | ATP + ADP -> Phosphate + H+ + AppppA | cytosol | 2.7.7.53 | mets:DK389_12320 | -
Guanine Deaminase | H2O + H+ + Guanine -> NH3 + XAN | cytosol | 3.5.4.3 | pdn:HMPREF9137_0216 | -
Xmp:Pyrophosphate Phosphoribosyltransferase | XAN + PRPP -> XMP + PPi + H+ | cytosol | 2.4.2.22, 2.4.2.8 | pje:CRM71_02060 or pje:CRM71_02455 | -
5-carboxyamino-1-(5-phospho-D-ribosyl)imidazole carboxymutase | 5'-Phosphoribosyl-4-carboxy-5-aminoimidazole -> 5-phosphoribosyl-5-carboxyaminoimidazole + H+ | cytosol | 5.4.99.18 | pfus:ADJ77_06405 | -
2',3'-Cyclic GMP 3'-nucleotidohydrolase | 2',3'-Cyclic GMP + H2O <-> Gp + H+ | cytosol | 3.1.4.16 | pmz:HMPREF0659_A5589 or bthv:CQJ30_17140 | -
3'-nucleotidase (GMP) | H2O + Gp -> Phosphate + Guanosine | cytosol | 3.1.3.6 | pmz:HMPREF0659_A5589 or bthv:CQJ30_17140 | -
2',3'-Cyclic AMP 3'-nucleotidohydrolase | 2',3'-Cyclic AMP + H2O <-> 3'-AMP + H+ | cytosol | 3.1.4.16 | pmz:HMPREF0659_A5589 or bthv:CQJ30_17140 | -
3'-Adenosine monophosphate phosphohydrolase | H2O + 3'-AMP -> Phosphate + Adenosine | cytosol | 3.1.3.6 | pmz:HMPREF0659_A5589 or bthv:CQJ30_17140 | -
P1,P4-Bis(5'-nucleosyl)-tetraphosphate nucleotidohydrolase | XppppX + H2O -> H+ + XMP + XTP | cytosol | 3.6.1.17 | pcl:Pcal_0237 | -
XTP pyrophosphohydrolase | XTP + H2O -> PPi + 2 H+ + XMP | cytosol | 3.6.1.-, 3.6.1.19, 3.6.1.66 | bth:BT_4350 or pit:PIN17_A0553 | -
Bis(5'-Nucleosyl)-Tetraphosphatase (Asymmetrical) | GppppG + H2O -> GTP + H+ + GMP | cytosol | 3.6.1.17 | pcl:Pcal_0237 | -
Allantoinase | (S)-(+)-allantoin + H2O -> Allantoate + H+ | cytosol | 3.5.2.5 | pmon:X969_06750 | -
1-(5'-Phosphoribosyl)-5-Amino-4-Imidazolecarboxamide:Pyrophosphate Phosphoribosyltransferase | 5-Amino-4-imidazolecarboxyamide + PRPP -> AICAR + PPi + H+ | cytosol | 2.4.2.7 | pit:PIN17_A0524 | -
Deoxyguanosine:orthophosphate ribosyltransferase | Guanine + deoxyribose-1-phosphate -> Phosphate + Deoxyguanosine | cytosol | 2.4.2.1, 2.4.2.4 | pmz:HMPREF0659_A5845 | -
Deoxyinosine:orthophosphate ribosyltransferase | HYXN + deoxyribose-1-phosphate -> Deoxyinosine + Phosphate | cytosol | 2.4.2.1, 2.4.2.4 | pmz:HMPREF0659_A5845 | -

Genes: swd:Swoo_1687, bbt:BBta_6984, aar:Acear_2132, geo:Geob_1441, labr:CHH27_00610, azc:AZC_0928, gxy:GLX_06220, brc:BCCGELA001_32535, pje:CRM71_02060, pit:PIN17_A0524, pje:CRM71_02455, pfus:ADJ77_02670, pfus:ADJ77_09955, pje:CRM71_06165, pfus:ADJ77_09925, agu:AS4_20120, mana:MAMMFC1_02834, acg:AWM71_05755, nga:Ngar_c22130, cpip:CJF12_05525, pmz:HMPREF0659_A5008, psy:PCNPT3_12360, pje:CRM71_14210, peo:AS203_11395, sesp:BN6_11700, lfs:HFV01_24045, emx:FKV68_21460, pmz:HMPREF0659_A6240, rhl:LPU83_pLPU83d0820, aba:Acid345_2395, bof:FQV39_14950, marb:CJ263_19585, pfus:ADJ77_02245, pfus:ADJ77_05155, pje:CRM71_09355, pfus:ADJ77_09125, ari:UM93_12325, lan:Lacal_2144, dun:FDZ78_08885, pfus:ADJ77_04420, pmz:HMPREF0659_A6072, bthv:CQJ30_17140, pmz:HMPREF0659_A6716, pje:CRM71_12830, mlp:MLM_2537, pit:PIN17_A0095, mig:Metig_1011, pit:PIN17_A1053, bth:BT_4350, pit:PIN17_A0553, mets:DK389_12320, pdn:HMPREF9137_0216, pfus:ADJ77_06405, pmz:HMPREF0659_A5589, pje:CRM71_07340, tav:G4V39_10830, pmz:HMPREF0659_A6854, pmz:HMPREF0659_A5388, alq:C7Y71_005445, pcl:Pcal_0237, pmon:X969_06750, pdn:HMPREF9137_0243, pje:CRM71_05040, pje:CRM71_01250, pmz:HMPREF0659_A5845, pfus:ADJ77_08985